Reactions with no subsystem in an organism or community that the file does not name (part 12 of 21)
Subsystem of model (LoLab-MSM/anrm), a genome-scale metabolic model of an organism or community that the file does not name. It holds 1654 reactions.

902. r392
   cIAP(btraf=None) + RIP1(bDD=1, btraf=3, bRHIM=2, bMLKL=None, state='ub') ._br_RIP3(bRHIM=2, state='po4') ._br_TNFR1(blig=5, bDD=4) ._br_TNFa(brec=5) ._br_TRADD(bDD1=4, bDD2=1) ._br_TRAF(brip=3, bciap=None, zfinger=None) <=> RIP1(bDD=1, btraf=3, bRHIM=2, bMLKL=None, state='ub') ._br_RIP3(bRHIM=2, state='po4') ._br_TNFR1(blig=5, bDD=4) ._br_TNFa(brec=5) ._br_TRADD(bDD1=4, bDD2=1) ._br_TRAF(brip=3, bciap=6, zfinger=None) ._br_cIAP(btraf=6)  (default)

903. r409
   RIP1(bDD=1, btraf=3, bRHIM=2, bMLKL=None, state='ub') ._br_RIP3(bRHIM=2, state='po4') ._br_TNFR1(blig=5, bDD=4) ._br_TNFa(brec=5) ._br_TRADD(bDD1=4, bDD2=1) ._br_TRAF(brip=3, bciap=6, zfinger=None) ._br_cIAP(btraf=6) => NSC(bnfkb=None)  (default)

904. r581
   FADD(bDD=None, bDED1=None, bDED2=None) + RIP1(bDD=1, btraf=3, bRHIM=2, bMLKL=None, state='ub') ._br_RIP3(bRHIM=2, state='po4') ._br_TNFR1(blig=5, bDD=4) ._br_TNFa(brec=5) ._br_TRADD(bDD1=4, bDD2=1) ._br_TRAF(brip=3, bciap=6, zfinger=None) ._br_cIAP(btraf=6) => TRAF(brip=None, bciap=1, zfinger=None) ._br_cIAP(btraf=1) + TNFR1(blig=2, bDD=1) ._br_TNFa(brec=2) ._br_TRADD(bDD1=1, bDD2=None) + FADD(bDD=1, bDED1=None, bDED2=None) ._br_RIP1(bDD=1, btraf=None, bRHIM=2, bMLKL=None, state='ub') ._br_RIP3(bRHIM=2, state='po4')  (default)

905. r584
   RIP1(bDD=1, btraf=3, bRHIM=2, bMLKL=None, state='ub') ._br_RIP3(bRHIM=2, state='po4') ._br_TNFR1(blig=5, bDD=4) ._br_TNFa(brec=5) ._br_TRADD(bDD1=4, bDD2=1) ._br_TRAF(brip=3, bciap=6, zfinger=None) ._br_cIAP(btraf=6) + FADD(bDD=None, bDED1=1, bDED2=2) ._br_proC8(bDED=2) ._br_proC8(bDED=1) => TRAF(brip=None, bciap=1, zfinger=None) ._br_cIAP(btraf=1) + TNFR1(blig=2, bDD=1) ._br_TNFa(brec=2) ._br_TRADD(bDD1=1, bDD2=None) + FADD(bDD=1, bDED1=2, bDED2=3) ._br_RIP1(bDD=1, btraf=None, bRHIM=4, bMLKL=None, state='ub') ._br_RIP3(bRHIM=4, state='po4') ._br_proC8(bDED=3) ._br_proC8(bDED=2)  (default)

906. r259
   TNFR1(blig=1, bDD=None) ._br_TNFa(brec=1) + RIP1(bDD=1, btraf=3, bRHIM=2, bMLKL=None, state='unmod') ._br_RIP3(bRHIM=2, state='po4') ._br_TRADD(bDD1=None, bDD2=1) ._br_TRAF(brip=3, bciap=4, zfinger=None) ._br_cIAP(btraf=4) <=> RIP1(bDD=1, btraf=3, bRHIM=2, bMLKL=None, state='unmod') ._br_RIP3(bRHIM=2, state='po4') ._br_TNFR1(blig=5, bDD=4) ._br_TNFa(brec=5) ._br_TRADD(bDD1=4, bDD2=1) ._br_TRAF(brip=3, bciap=6, zfinger=None) ._br_cIAP(btraf=6)  (default)

907. r273
   FADD(bDD=None, bDED1=None, bDED2=None) + RIP1(bDD=1, btraf=3, bRHIM=2, bMLKL=None, state='unmod') ._br_RIP3(bRHIM=2, state='po4') ._br_TNFR1(blig=5, bDD=4) ._br_TNFa(brec=5) ._br_TRADD(bDD1=4, bDD2=1) ._br_TRAF(brip=3, bciap=6, zfinger=None) ._br_cIAP(btraf=6) => TRAF(brip=None, bciap=1, zfinger=None) ._br_cIAP(btraf=1) + TNFR1(blig=2, bDD=1) ._br_TNFa(brec=2) ._br_TRADD(bDD1=1, bDD2=None) + FADD(bDD=1, bDED1=None, bDED2=None) ._br_RIP1(bDD=1, btraf=None, bRHIM=2, bMLKL=None, state='unmod') ._br_RIP3(bRHIM=2, state='po4')  (default)

908. r358
   RIP1(bDD=1, btraf=3, bRHIM=2, bMLKL=None, state='unmod') ._br_RIP3(bRHIM=2, state='po4') ._br_TNFR1(blig=5, bDD=4) ._br_TNFa(brec=5) ._br_TRADD(bDD1=4, bDD2=1) ._br_TRAF(brip=3, bciap=6, zfinger=None) ._br_cIAP(btraf=6) => RIP1(bDD=1, btraf=3, bRHIM=2, bMLKL=None, state='po4') ._br_RIP3(bRHIM=2, state='po4') ._br_TNFR1(blig=5, bDD=4) ._br_TNFa(brec=5) ._br_TRADD(bDD1=4, bDD2=1) ._br_TRAF(brip=3, bciap=6, zfinger=None) ._br_cIAP(btraf=6)  (default)

909. r378
   TNFa(brec=None) + RIP1(bDD=1, btraf=3, bRHIM=2, bMLKL=None, state='po4') ._br_RIP3(bRHIM=2, state='po4') ._br_TNFR1(blig=None, bDD=4) ._br_TRADD(bDD1=4, bDD2=1) ._br_TRAF(brip=3, bciap=5, zfinger=None) ._br_cIAP(btraf=5) <=> RIP1(bDD=1, btraf=3, bRHIM=2, bMLKL=None, state='po4') ._br_RIP3(bRHIM=2, state='po4') ._br_TNFR1(blig=5, bDD=4) ._br_TNFa(brec=5) ._br_TRADD(bDD1=4, bDD2=1) ._br_TRAF(brip=3, bciap=6, zfinger=None) ._br_cIAP(btraf=6)  (default)

910. r386
   cIAP(btraf=None) + RIP1(bDD=1, btraf=3, bRHIM=2, bMLKL=None, state='po4') ._br_RIP3(bRHIM=2, state='po4') ._br_TNFR1(blig=5, bDD=4) ._br_TNFa(brec=5) ._br_TRADD(bDD1=4, bDD2=1) ._br_TRAF(brip=3, bciap=None, zfinger=None) <=> RIP1(bDD=1, btraf=3, bRHIM=2, bMLKL=None, state='po4') ._br_RIP3(bRHIM=2, state='po4') ._br_TNFR1(blig=5, bDD=4) ._br_TNFa(brec=5) ._br_TRADD(bDD1=4, bDD2=1) ._br_TRAF(brip=3, bciap=6, zfinger=None) ._br_cIAP(btraf=6)  (default)

911. r593
   FADD(bDD=None, bDED1=None, bDED2=None) + RIP1(bDD=1, btraf=3, bRHIM=2, bMLKL=None, state='po4') ._br_RIP3(bRHIM=2, state='po4') ._br_TNFR1(blig=5, bDD=4) ._br_TNFa(brec=5) ._br_TRADD(bDD1=4, bDD2=1) ._br_TRAF(brip=3, bciap=6, zfinger=None) ._br_cIAP(btraf=6) => TRAF(brip=None, bciap=1, zfinger=None) ._br_cIAP(btraf=1) + TNFR1(blig=2, bDD=1) ._br_TNFa(brec=2) ._br_TRADD(bDD1=1, bDD2=None) + FADD(bDD=1, bDED1=None, bDED2=None) ._br_RIP1(bDD=1, btraf=None, bRHIM=2, bMLKL=None, state='po4') ._br_RIP3(bRHIM=2, state='po4')  (default)

912. r594
   RIP1(bDD=1, btraf=3, bRHIM=2, bMLKL=None, state='po4') ._br_RIP3(bRHIM=2, state='po4') ._br_TNFR1(blig=5, bDD=4) ._br_TNFa(brec=5) ._br_TRADD(bDD1=4, bDD2=1) ._br_TRAF(brip=3, bciap=6, zfinger=None) ._br_cIAP(btraf=6) + FADD(bDD=None, bDED1=1, bDED2=2) ._br_flip_L(bDED=2) ._br_proC8(bDED=1) => TRAF(brip=None, bciap=1, zfinger=None) ._br_cIAP(btraf=1) + TNFR1(blig=2, bDD=1) ._br_TNFa(brec=2) ._br_TRADD(bDD1=1, bDD2=None) + FADD(bDD=1, bDED1=2, bDED2=3) ._br_RIP1(bDD=1, btraf=None, bRHIM=4, bMLKL=None, state='po4') ._br_RIP3(bRHIM=4, state='po4') ._br_flip_L(bDED=3) ._br_proC8(bDED=2)  (default)

913. r595
   RIP1(bDD=1, btraf=3, bRHIM=2, bMLKL=None, state='po4') ._br_RIP3(bRHIM=2, state='po4') ._br_TNFR1(blig=5, bDD=4) ._br_TNFa(brec=5) ._br_TRADD(bDD1=4, bDD2=1) ._br_TRAF(brip=3, bciap=6, zfinger=None) ._br_cIAP(btraf=6) + FADD(bDD=None, bDED1=1, bDED2=2) ._br_flip_L(bDED=1) ._br_proC8(bDED=2) => TRAF(brip=None, bciap=1, zfinger=None) ._br_cIAP(btraf=1) + TNFR1(blig=2, bDD=1) ._br_TNFa(brec=2) ._br_TRADD(bDD1=1, bDD2=None) + FADD(bDD=1, bDED1=2, bDED2=3) ._br_RIP1(bDD=1, btraf=None, bRHIM=4, bMLKL=None, state='po4') ._br_RIP3(bRHIM=4, state='po4') ._br_flip_L(bDED=2) ._br_proC8(bDED=3)  (default)

914. r596
   RIP1(bDD=1, btraf=3, bRHIM=2, bMLKL=None, state='po4') ._br_RIP3(bRHIM=2, state='po4') ._br_TNFR1(blig=5, bDD=4) ._br_TNFa(brec=5) ._br_TRADD(bDD1=4, bDD2=1) ._br_TRAF(brip=3, bciap=6, zfinger=None) ._br_cIAP(btraf=6) + FADD(bDD=None, bDED1=1, bDED2=2) ._br_proC8(bDED=2) ._br_proC8(bDED=1) => TRAF(brip=None, bciap=1, zfinger=None) ._br_cIAP(btraf=1) + TNFR1(blig=2, bDD=1) ._br_TNFa(brec=2) ._br_TRADD(bDD1=1, bDD2=None) + FADD(bDD=1, bDED1=2, bDED2=3) ._br_RIP1(bDD=1, btraf=None, bRHIM=4, bMLKL=None, state='po4') ._br_RIP3(bRHIM=4, state='po4') ._br_proC8(bDED=3) ._br_proC8(bDED=2)  (default)

915. r721
   MLKL(bRHIM=None, state='unmod') + RIP1(bDD=1, btraf=3, bRHIM=2, bMLKL=None, state='po4') ._br_RIP3(bRHIM=2, state='po4') ._br_TNFR1(blig=5, bDD=4) ._br_TNFa(brec=5) ._br_TRADD(bDD1=4, bDD2=1) ._br_TRAF(brip=3, bciap=6, zfinger=None) ._br_cIAP(btraf=6) <=> MLKL(bRHIM=1, state='unmod') ._br_RIP1(bDD=2, btraf=4, bRHIM=3, bMLKL=1, state='po4') ._br_RIP3(bRHIM=3, state='po4') ._br_TNFR1(blig=6, bDD=5) ._br_TNFa(brec=6) ._br_TRADD(bDD1=5, bDD2=2) ._br_TRAF(brip=4, bciap=7, zfinger=None) ._br_cIAP(btraf=7)  (default)

916. r748
   TNFa(brec=None) + MLKL(bRHIM=1, state='unmod') ._br_RIP1(bDD=2, btraf=4, bRHIM=3, bMLKL=1, state='po4') ._br_RIP3(bRHIM=3, state='po4') ._br_TNFR1(blig=None, bDD=5) ._br_TRADD(bDD1=5, bDD2=2) ._br_TRAF(brip=4, bciap=6, zfinger=None) ._br_cIAP(btraf=6) <=> MLKL(bRHIM=1, state='unmod') ._br_RIP1(bDD=2, btraf=4, bRHIM=3, bMLKL=1, state='po4') ._br_RIP3(bRHIM=3, state='po4') ._br_TNFR1(blig=6, bDD=5) ._br_TNFa(brec=6) ._br_TRADD(bDD1=5, bDD2=2) ._br_TRAF(brip=4, bciap=7, zfinger=None) ._br_cIAP(btraf=7)  (default)

917. r755
   cIAP(btraf=None) + MLKL(bRHIM=1, state='unmod') ._br_RIP1(bDD=2, btraf=4, bRHIM=3, bMLKL=1, state='po4') ._br_RIP3(bRHIM=3, state='po4') ._br_TNFR1(blig=6, bDD=5) ._br_TNFa(brec=6) ._br_TRADD(bDD1=5, bDD2=2) ._br_TRAF(brip=4, bciap=None, zfinger=None) <=> MLKL(bRHIM=1, state='unmod') ._br_RIP1(bDD=2, btraf=4, bRHIM=3, bMLKL=1, state='po4') ._br_RIP3(bRHIM=3, state='po4') ._br_TNFR1(blig=6, bDD=5) ._br_TNFa(brec=6) ._br_TRADD(bDD1=5, bDD2=2) ._br_TRAF(brip=4, bciap=7, zfinger=None) ._br_cIAP(btraf=7)  (default)

918. r822
   FADD(bDD=None, bDED1=None, bDED2=None) + MLKL(bRHIM=1, state='unmod') ._br_RIP1(bDD=2, btraf=4, bRHIM=3, bMLKL=1, state='po4') ._br_RIP3(bRHIM=3, state='po4') ._br_TNFR1(blig=6, bDD=5) ._br_TNFa(brec=6) ._br_TRADD(bDD1=5, bDD2=2) ._br_TRAF(brip=4, bciap=7, zfinger=None) ._br_cIAP(btraf=7) => TRAF(brip=None, bciap=1, zfinger=None) ._br_cIAP(btraf=1) + TNFR1(blig=2, bDD=1) ._br_TNFa(brec=2) ._br_TRADD(bDD1=1, bDD2=None) + FADD(bDD=1, bDED1=None, bDED2=None) ._br_MLKL(bRHIM=2, state='unmod') ._br_RIP1(bDD=1, btraf=None, bRHIM=3, bMLKL=2, state='po4') ._br_RIP3(bRHIM=3, state='po4')  (default)

919. r823
   FADD(bDD=None, bDED1=1, bDED2=2) ._br_flip_L(bDED=2) ._br_proC8(bDED=1) + MLKL(bRHIM=1, state='unmod') ._br_RIP1(bDD=2, btraf=4, bRHIM=3, bMLKL=1, state='po4') ._br_RIP3(bRHIM=3, state='po4') ._br_TNFR1(blig=6, bDD=5) ._br_TNFa(brec=6) ._br_TRADD(bDD1=5, bDD2=2) ._br_TRAF(brip=4, bciap=7, zfinger=None) ._br_cIAP(btraf=7) => TRAF(brip=None, bciap=1, zfinger=None) ._br_cIAP(btraf=1) + TNFR1(blig=2, bDD=1) ._br_TNFa(brec=2) ._br_TRADD(bDD1=1, bDD2=None) + FADD(bDD=1, bDED1=2, bDED2=3) ._br_MLKL(bRHIM=4, state='unmod') ._br_RIP1(bDD=1, btraf=None, bRHIM=5, bMLKL=4, state='po4') ._br_RIP3(bRHIM=5, state='po4') ._br_flip_L(bDED=3) ._br_proC8(bDED=2)  (default)

920. r824
   FADD(bDD=None, bDED1=1, bDED2=2) ._br_flip_L(bDED=1) ._br_proC8(bDED=2) + MLKL(bRHIM=1, state='unmod') ._br_RIP1(bDD=2, btraf=4, bRHIM=3, bMLKL=1, state='po4') ._br_RIP3(bRHIM=3, state='po4') ._br_TNFR1(blig=6, bDD=5) ._br_TNFa(brec=6) ._br_TRADD(bDD1=5, bDD2=2) ._br_TRAF(brip=4, bciap=7, zfinger=None) ._br_cIAP(btraf=7) => TRAF(brip=None, bciap=1, zfinger=None) ._br_cIAP(btraf=1) + TNFR1(blig=2, bDD=1) ._br_TNFa(brec=2) ._br_TRADD(bDD1=1, bDD2=None) + FADD(bDD=1, bDED1=2, bDED2=3) ._br_MLKL(bRHIM=4, state='unmod') ._br_RIP1(bDD=1, btraf=None, bRHIM=5, bMLKL=4, state='po4') ._br_RIP3(bRHIM=5, state='po4') ._br_flip_L(bDED=2) ._br_proC8(bDED=3)  (default)

921. r825
   FADD(bDD=None, bDED1=1, bDED2=2) ._br_proC8(bDED=2) ._br_proC8(bDED=1) + MLKL(bRHIM=1, state='unmod') ._br_RIP1(bDD=2, btraf=4, bRHIM=3, bMLKL=1, state='po4') ._br_RIP3(bRHIM=3, state='po4') ._br_TNFR1(blig=6, bDD=5) ._br_TNFa(brec=6) ._br_TRADD(bDD1=5, bDD2=2) ._br_TRAF(brip=4, bciap=7, zfinger=None) ._br_cIAP(btraf=7) => TRAF(brip=None, bciap=1, zfinger=None) ._br_cIAP(btraf=1) + TNFR1(blig=2, bDD=1) ._br_TNFa(brec=2) ._br_TRADD(bDD1=1, bDD2=None) + FADD(bDD=1, bDED1=2, bDED2=3) ._br_MLKL(bRHIM=4, state='unmod') ._br_RIP1(bDD=1, btraf=None, bRHIM=5, bMLKL=4, state='po4') ._br_RIP3(bRHIM=5, state='po4') ._br_proC8(bDED=3) ._br_proC8(bDED=2)  (default)

922. r949
   MLKL(bRHIM=1, state='unmod') ._br_RIP1(bDD=2, btraf=4, bRHIM=3, bMLKL=1, state='po4') ._br_RIP3(bRHIM=3, state='po4') ._br_TNFR1(blig=6, bDD=5) ._br_TNFa(brec=6) ._br_TRADD(bDD1=5, bDD2=2) ._br_TRAF(brip=4, bciap=7, zfinger=None) ._br_cIAP(btraf=7) => RIP1(bDD=1, btraf=3, bRHIM=2, bMLKL=None, state='po4') ._br_RIP3(bRHIM=2, state='po4') ._br_TNFR1(blig=5, bDD=4) ._br_TNFa(brec=5) ._br_TRADD(bDD1=4, bDD2=1) ._br_TRAF(brip=3, bciap=6, zfinger=None) ._br_cIAP(btraf=6) + MLKL(bRHIM=None, state='active')  (default)

923. r500
   RIP1(bDD=1, btraf=3, bRHIM=2, bMLKL=None, state='unmod') ._br_RIP3(bRHIM=2, state='po4') ._br_TNFR1(blig=5, bDD=4) ._br_TNFa(brec=5) ._br_TRADD(bDD1=4, bDD2=1) ._br_TRAF(brip=3, bciap=6, zfinger=None) ._br_cIAP(btraf=6) + FADD(bDD=None, bDED1=1, bDED2=2) ._br_proC8(bDED=2) ._br_proC8(bDED=1) => TRAF(brip=None, bciap=1, zfinger=None) ._br_cIAP(btraf=1) + TNFR1(blig=2, bDD=1) ._br_TNFa(brec=2) ._br_TRADD(bDD1=1, bDD2=None) + FADD(bDD=1, bDED1=2, bDED2=3) ._br_RIP1(bDD=1, btraf=None, bRHIM=4, bMLKL=None, state='unmod') ._br_RIP3(bRHIM=4, state='po4') ._br_proC8(bDED=3) ._br_proC8(bDED=2)  (default)

924. r258
   TNFR1(blig=1, bDD=None) ._br_TNFa(brec=1) + RIP1(bDD=1, btraf=3, bRHIM=2, bMLKL=None, state='unmod') ._br_RIP3(bRHIM=2, state='po4') ._br_TRADD(bDD1=None, bDD2=1) ._br_TRAF(brip=3, bciap=None, zfinger=None) <=> RIP1(bDD=1, btraf=3, bRHIM=2, bMLKL=None, state='unmod') ._br_RIP3(bRHIM=2, state='po4') ._br_TNFR1(blig=5, bDD=4) ._br_TNFa(brec=5) ._br_TRADD(bDD1=4, bDD2=1) ._br_TRAF(brip=3, bciap=None, zfinger=None)  (default)

925. r272
   FADD(bDD=None, bDED1=None, bDED2=None) + RIP1(bDD=1, btraf=3, bRHIM=2, bMLKL=None, state='unmod') ._br_RIP3(bRHIM=2, state='po4') ._br_TNFR1(blig=5, bDD=4) ._br_TNFa(brec=5) ._br_TRADD(bDD1=4, bDD2=1) ._br_TRAF(brip=3, bciap=None, zfinger=None) => TRAF(brip=None, bciap=None, zfinger=None) + TNFR1(blig=2, bDD=1) ._br_TNFa(brec=2) ._br_TRADD(bDD1=1, bDD2=None) + FADD(bDD=1, bDED1=None, bDED2=None) ._br_RIP1(bDD=1, btraf=None, bRHIM=2, bMLKL=None, state='unmod') ._br_RIP3(bRHIM=2, state='po4')  (default)

926. r357
   RIP1(bDD=1, btraf=3, bRHIM=2, bMLKL=None, state='unmod') ._br_RIP3(bRHIM=2, state='po4') ._br_TNFR1(blig=5, bDD=4) ._br_TNFa(brec=5) ._br_TRADD(bDD1=4, bDD2=1) ._br_TRAF(brip=3, bciap=None, zfinger=None) => RIP1(bDD=1, btraf=3, bRHIM=2, bMLKL=None, state='po4') ._br_RIP3(bRHIM=2, state='po4') ._br_TNFR1(blig=5, bDD=4) ._br_TNFa(brec=5) ._br_TRADD(bDD1=4, bDD2=1) ._br_TRAF(brip=3, bciap=None, zfinger=None)  (default)

927. r377
   TNFa(brec=None) + RIP1(bDD=1, btraf=3, bRHIM=2, bMLKL=None, state='po4') ._br_RIP3(bRHIM=2, state='po4') ._br_TNFR1(blig=None, bDD=4) ._br_TRADD(bDD1=4, bDD2=1) ._br_TRAF(brip=3, bciap=None, zfinger=None) <=> RIP1(bDD=1, btraf=3, bRHIM=2, bMLKL=None, state='po4') ._br_RIP3(bRHIM=2, state='po4') ._br_TNFR1(blig=5, bDD=4) ._br_TNFa(brec=5) ._br_TRADD(bDD1=4, bDD2=1) ._br_TRAF(brip=3, bciap=None, zfinger=None)  (default)

928. r589
   FADD(bDD=None, bDED1=None, bDED2=None) + RIP1(bDD=1, btraf=3, bRHIM=2, bMLKL=None, state='po4') ._br_RIP3(bRHIM=2, state='po4') ._br_TNFR1(blig=5, bDD=4) ._br_TNFa(brec=5) ._br_TRADD(bDD1=4, bDD2=1) ._br_TRAF(brip=3, bciap=None, zfinger=None) => TRAF(brip=None, bciap=None, zfinger=None) + TNFR1(blig=2, bDD=1) ._br_TNFa(brec=2) ._br_TRADD(bDD1=1, bDD2=None) + FADD(bDD=1, bDED1=None, bDED2=None) ._br_RIP1(bDD=1, btraf=None, bRHIM=2, bMLKL=None, state='po4') ._br_RIP3(bRHIM=2, state='po4')  (default)

929. r590
   RIP1(bDD=1, btraf=3, bRHIM=2, bMLKL=None, state='po4') ._br_RIP3(bRHIM=2, state='po4') ._br_TNFR1(blig=5, bDD=4) ._br_TNFa(brec=5) ._br_TRADD(bDD1=4, bDD2=1) ._br_TRAF(brip=3, bciap=None, zfinger=None) + FADD(bDD=None, bDED1=1, bDED2=2) ._br_flip_L(bDED=2) ._br_proC8(bDED=1) => TRAF(brip=None, bciap=None, zfinger=None) + TNFR1(blig=2, bDD=1) ._br_TNFa(brec=2) ._br_TRADD(bDD1=1, bDD2=None) + FADD(bDD=1, bDED1=2, bDED2=3) ._br_RIP1(bDD=1, btraf=None, bRHIM=4, bMLKL=None, state='po4') ._br_RIP3(bRHIM=4, state='po4') ._br_flip_L(bDED=3) ._br_proC8(bDED=2)  (default)

930. r592
   RIP1(bDD=1, btraf=3, bRHIM=2, bMLKL=None, state='po4') ._br_RIP3(bRHIM=2, state='po4') ._br_TNFR1(blig=5, bDD=4) ._br_TNFa(brec=5) ._br_TRADD(bDD1=4, bDD2=1) ._br_TRAF(brip=3, bciap=None, zfinger=None) + FADD(bDD=None, bDED1=1, bDED2=2) ._br_proC8(bDED=2) ._br_proC8(bDED=1) => TRAF(brip=None, bciap=None, zfinger=None) + TNFR1(blig=2, bDD=1) ._br_TNFa(brec=2) ._br_TRADD(bDD1=1, bDD2=None) + FADD(bDD=1, bDED1=2, bDED2=3) ._br_RIP1(bDD=1, btraf=None, bRHIM=4, bMLKL=None, state='po4') ._br_RIP3(bRHIM=4, state='po4') ._br_proC8(bDED=3) ._br_proC8(bDED=2)  (default)

931. r720
   MLKL(bRHIM=None, state='unmod') + RIP1(bDD=1, btraf=3, bRHIM=2, bMLKL=None, state='po4') ._br_RIP3(bRHIM=2, state='po4') ._br_TNFR1(blig=5, bDD=4) ._br_TNFa(brec=5) ._br_TRADD(bDD1=4, bDD2=1) ._br_TRAF(brip=3, bciap=None, zfinger=None) <=> MLKL(bRHIM=1, state='unmod') ._br_RIP1(bDD=2, btraf=4, bRHIM=3, bMLKL=1, state='po4') ._br_RIP3(bRHIM=3, state='po4') ._br_TNFR1(blig=6, bDD=5) ._br_TNFa(brec=6) ._br_TRADD(bDD1=5, bDD2=2) ._br_TRAF(brip=4, bciap=None, zfinger=None)  (default)

932. r747
   TNFa(brec=None) + MLKL(bRHIM=1, state='unmod') ._br_RIP1(bDD=2, btraf=4, bRHIM=3, bMLKL=1, state='po4') ._br_RIP3(bRHIM=3, state='po4') ._br_TNFR1(blig=None, bDD=5) ._br_TRADD(bDD1=5, bDD2=2) ._br_TRAF(brip=4, bciap=None, zfinger=None) <=> MLKL(bRHIM=1, state='unmod') ._br_RIP1(bDD=2, btraf=4, bRHIM=3, bMLKL=1, state='po4') ._br_RIP3(bRHIM=3, state='po4') ._br_TNFR1(blig=6, bDD=5) ._br_TNFa(brec=6) ._br_TRADD(bDD1=5, bDD2=2) ._br_TRAF(brip=4, bciap=None, zfinger=None)  (default)

933. r818
   FADD(bDD=None, bDED1=None, bDED2=None) + MLKL(bRHIM=1, state='unmod') ._br_RIP1(bDD=2, btraf=4, bRHIM=3, bMLKL=1, state='po4') ._br_RIP3(bRHIM=3, state='po4') ._br_TNFR1(blig=6, bDD=5) ._br_TNFa(brec=6) ._br_TRADD(bDD1=5, bDD2=2) ._br_TRAF(brip=4, bciap=None, zfinger=None) => TRAF(brip=None, bciap=None, zfinger=None) + TNFR1(blig=2, bDD=1) ._br_TNFa(brec=2) ._br_TRADD(bDD1=1, bDD2=None) + FADD(bDD=1, bDED1=None, bDED2=None) ._br_MLKL(bRHIM=2, state='unmod') ._br_RIP1(bDD=1, btraf=None, bRHIM=3, bMLKL=2, state='po4') ._br_RIP3(bRHIM=3, state='po4')  (default)

934. r819
   FADD(bDD=None, bDED1=1, bDED2=2) ._br_flip_L(bDED=2) ._br_proC8(bDED=1) + MLKL(bRHIM=1, state='unmod') ._br_RIP1(bDD=2, btraf=4, bRHIM=3, bMLKL=1, state='po4') ._br_RIP3(bRHIM=3, state='po4') ._br_TNFR1(blig=6, bDD=5) ._br_TNFa(brec=6) ._br_TRADD(bDD1=5, bDD2=2) ._br_TRAF(brip=4, bciap=None, zfinger=None) => TRAF(brip=None, bciap=None, zfinger=None) + TNFR1(blig=2, bDD=1) ._br_TNFa(brec=2) ._br_TRADD(bDD1=1, bDD2=None) + FADD(bDD=1, bDED1=2, bDED2=3) ._br_MLKL(bRHIM=4, state='unmod') ._br_RIP1(bDD=1, btraf=None, bRHIM=5, bMLKL=4, state='po4') ._br_RIP3(bRHIM=5, state='po4') ._br_flip_L(bDED=3) ._br_proC8(bDED=2)  (default)

935. r820
   FADD(bDD=None, bDED1=1, bDED2=2) ._br_flip_L(bDED=1) ._br_proC8(bDED=2) + MLKL(bRHIM=1, state='unmod') ._br_RIP1(bDD=2, btraf=4, bRHIM=3, bMLKL=1, state='po4') ._br_RIP3(bRHIM=3, state='po4') ._br_TNFR1(blig=6, bDD=5) ._br_TNFa(brec=6) ._br_TRADD(bDD1=5, bDD2=2) ._br_TRAF(brip=4, bciap=None, zfinger=None) => TRAF(brip=None, bciap=None, zfinger=None) + TNFR1(blig=2, bDD=1) ._br_TNFa(brec=2) ._br_TRADD(bDD1=1, bDD2=None) + FADD(bDD=1, bDED1=2, bDED2=3) ._br_MLKL(bRHIM=4, state='unmod') ._br_RIP1(bDD=1, btraf=None, bRHIM=5, bMLKL=4, state='po4') ._br_RIP3(bRHIM=5, state='po4') ._br_flip_L(bDED=2) ._br_proC8(bDED=3)  (default)

936. r821
   FADD(bDD=None, bDED1=1, bDED2=2) ._br_proC8(bDED=2) ._br_proC8(bDED=1) + MLKL(bRHIM=1, state='unmod') ._br_RIP1(bDD=2, btraf=4, bRHIM=3, bMLKL=1, state='po4') ._br_RIP3(bRHIM=3, state='po4') ._br_TNFR1(blig=6, bDD=5) ._br_TNFa(brec=6) ._br_TRADD(bDD1=5, bDD2=2) ._br_TRAF(brip=4, bciap=None, zfinger=None) => TRAF(brip=None, bciap=None, zfinger=None) + TNFR1(blig=2, bDD=1) ._br_TNFa(brec=2) ._br_TRADD(bDD1=1, bDD2=None) + FADD(bDD=1, bDED1=2, bDED2=3) ._br_MLKL(bRHIM=4, state='unmod') ._br_RIP1(bDD=1, btraf=None, bRHIM=5, bMLKL=4, state='po4') ._br_RIP3(bRHIM=5, state='po4') ._br_proC8(bDED=3) ._br_proC8(bDED=2)  (default)

937. r948
   MLKL(bRHIM=1, state='unmod') ._br_RIP1(bDD=2, btraf=4, bRHIM=3, bMLKL=1, state='po4') ._br_RIP3(bRHIM=3, state='po4') ._br_TNFR1(blig=6, bDD=5) ._br_TNFa(brec=6) ._br_TRADD(bDD1=5, bDD2=2) ._br_TRAF(brip=4, bciap=None, zfinger=None) => RIP1(bDD=1, btraf=3, bRHIM=2, bMLKL=None, state='po4') ._br_RIP3(bRHIM=2, state='po4') ._br_TNFR1(blig=5, bDD=4) ._br_TNFa(brec=5) ._br_TRADD(bDD1=4, bDD2=1) ._br_TRAF(brip=3, bciap=None, zfinger=None) + MLKL(bRHIM=None, state='active')  (default)

938. r497
   RIP1(bDD=1, btraf=3, bRHIM=2, bMLKL=None, state='unmod') ._br_RIP3(bRHIM=2, state='po4') ._br_TNFR1(blig=5, bDD=4) ._br_TNFa(brec=5) ._br_TRADD(bDD1=4, bDD2=1) ._br_TRAF(brip=3, bciap=None, zfinger=None) + FADD(bDD=None, bDED1=1, bDED2=2) ._br_proC8(bDED=2) ._br_proC8(bDED=1) => TRAF(brip=None, bciap=None, zfinger=None) + TNFR1(blig=2, bDD=1) ._br_TNFa(brec=2) ._br_TRADD(bDD1=1, bDD2=None) + FADD(bDD=1, bDED1=2, bDED2=3) ._br_RIP1(bDD=1, btraf=None, bRHIM=4, bMLKL=None, state='unmod') ._br_RIP3(bRHIM=4, state='po4') ._br_proC8(bDED=3) ._br_proC8(bDED=2)  (default)

939. r135
   TNFR1(blig=1, bDD=None) ._br_TNFa(brec=1) + RIP1(bDD=1, btraf=None, bRHIM=2, bMLKL=None, state='unmod') ._br_RIP3(bRHIM=2, state='po4') ._br_TRADD(bDD1=None, bDD2=1) <=> RIP1(bDD=1, btraf=None, bRHIM=2, bMLKL=None, state='unmod') ._br_RIP3(bRHIM=2, state='po4') ._br_TNFR1(blig=4, bDD=3) ._br_TNFa(brec=4) ._br_TRADD(bDD1=3, bDD2=1)  (default)

940. r152
   FADD(bDD=None, bDED1=None, bDED2=None) + RIP1(bDD=1, btraf=None, bRHIM=2, bMLKL=None, state='unmod') ._br_RIP3(bRHIM=2, state='po4') ._br_TNFR1(blig=4, bDD=3) ._br_TNFa(brec=4) ._br_TRADD(bDD1=3, bDD2=1) => TNFR1(blig=2, bDD=1) ._br_TNFa(brec=2) ._br_TRADD(bDD1=1, bDD2=None) + FADD(bDD=1, bDED1=None, bDED2=None) ._br_RIP1(bDD=1, btraf=None, bRHIM=2, bMLKL=None, state='unmod') ._br_RIP3(bRHIM=2, state='po4')  (default)

941. r205
   RIP1(bDD=1, btraf=None, bRHIM=2, bMLKL=None, state='unmod') ._br_RIP3(bRHIM=2, state='po4') ._br_TNFR1(blig=4, bDD=3) ._br_TNFa(brec=4) ._br_TRADD(bDD1=3, bDD2=1) => RIP1(bDD=1, btraf=None, bRHIM=2, bMLKL=None, state='po4') ._br_RIP3(bRHIM=2, state='po4') ._br_TNFR1(blig=4, bDD=3) ._br_TNFa(brec=4) ._br_TRADD(bDD1=3, bDD2=1)  (default)

942. r216
   TNFa(brec=None) + RIP1(bDD=1, btraf=None, bRHIM=2, bMLKL=None, state='po4') ._br_RIP3(bRHIM=2, state='po4') ._br_TNFR1(blig=None, bDD=3) ._br_TRADD(bDD1=3, bDD2=1) <=> RIP1(bDD=1, btraf=None, bRHIM=2, bMLKL=None, state='po4') ._br_RIP3(bRHIM=2, state='po4') ._br_TNFR1(blig=4, bDD=3) ._br_TNFa(brec=4) ._br_TRADD(bDD1=3, bDD2=1)  (default)

943. r283
   FADD(bDD=None, bDED1=None, bDED2=None) + RIP1(bDD=1, btraf=None, bRHIM=2, bMLKL=None, state='po4') ._br_RIP3(bRHIM=2, state='po4') ._br_TNFR1(blig=4, bDD=3) ._br_TNFa(brec=4) ._br_TRADD(bDD1=3, bDD2=1) => TNFR1(blig=2, bDD=1) ._br_TNFa(brec=2) ._br_TRADD(bDD1=1, bDD2=None) + FADD(bDD=1, bDED1=None, bDED2=None) ._br_RIP1(bDD=1, btraf=None, bRHIM=2, bMLKL=None, state='po4') ._br_RIP3(bRHIM=2, state='po4')  (default)

944. r363
   MLKL(bRHIM=None, state='unmod') + RIP1(bDD=1, btraf=None, bRHIM=2, bMLKL=None, state='po4') ._br_RIP3(bRHIM=2, state='po4') ._br_TNFR1(blig=4, bDD=3) ._br_TNFa(brec=4) ._br_TRADD(bDD1=3, bDD2=1) <=> MLKL(bRHIM=1, state='unmod') ._br_RIP1(bDD=2, btraf=None, bRHIM=3, bMLKL=1, state='po4') ._br_RIP3(bRHIM=3, state='po4') ._br_TNFR1(blig=5, bDD=4) ._br_TNFa(brec=5) ._br_TRADD(bDD1=4, bDD2=2)  (default)

945. r381
   TNFa(brec=None) + MLKL(bRHIM=1, state='unmod') ._br_RIP1(bDD=2, btraf=None, bRHIM=3, bMLKL=1, state='po4') ._br_RIP3(bRHIM=3, state='po4') ._br_TNFR1(blig=None, bDD=4) ._br_TRADD(bDD1=4, bDD2=2) <=> MLKL(bRHIM=1, state='unmod') ._br_RIP1(bDD=2, btraf=None, bRHIM=3, bMLKL=1, state='po4') ._br_RIP3(bRHIM=3, state='po4') ._br_TNFR1(blig=5, bDD=4) ._br_TNFa(brec=5) ._br_TRADD(bDD1=4, bDD2=2)  (default)

946. r636
   FADD(bDD=None, bDED1=None, bDED2=None) + MLKL(bRHIM=1, state='unmod') ._br_RIP1(bDD=2, btraf=None, bRHIM=3, bMLKL=1, state='po4') ._br_RIP3(bRHIM=3, state='po4') ._br_TNFR1(blig=5, bDD=4) ._br_TNFa(brec=5) ._br_TRADD(bDD1=4, bDD2=2) => TNFR1(blig=2, bDD=1) ._br_TNFa(brec=2) ._br_TRADD(bDD1=1, bDD2=None) + FADD(bDD=1, bDED1=None, bDED2=None) ._br_MLKL(bRHIM=2, state='unmod') ._br_RIP1(bDD=1, btraf=None, bRHIM=3, bMLKL=2, state='po4') ._br_RIP3(bRHIM=3, state='po4')  (default)

947. r637
   MLKL(bRHIM=1, state='unmod') ._br_RIP1(bDD=2, btraf=None, bRHIM=3, bMLKL=1, state='po4') ._br_RIP3(bRHIM=3, state='po4') ._br_TNFR1(blig=5, bDD=4) ._br_TNFa(brec=5) ._br_TRADD(bDD1=4, bDD2=2) + FADD(bDD=None, bDED1=1, bDED2=2) ._br_flip_L(bDED=2) ._br_proC8(bDED=1) => TNFR1(blig=2, bDD=1) ._br_TNFa(brec=2) ._br_TRADD(bDD1=1, bDD2=None) + FADD(bDD=1, bDED1=2, bDED2=3) ._br_MLKL(bRHIM=4, state='unmod') ._br_RIP1(bDD=1, btraf=None, bRHIM=5, bMLKL=4, state='po4') ._br_RIP3(bRHIM=5, state='po4') ._br_flip_L(bDED=3) ._br_proC8(bDED=2)  (default)

948. r638
   MLKL(bRHIM=1, state='unmod') ._br_RIP1(bDD=2, btraf=None, bRHIM=3, bMLKL=1, state='po4') ._br_RIP3(bRHIM=3, state='po4') ._br_TNFR1(blig=5, bDD=4) ._br_TNFa(brec=5) ._br_TRADD(bDD1=4, bDD2=2) + FADD(bDD=None, bDED1=1, bDED2=2) ._br_flip_L(bDED=1) ._br_proC8(bDED=2) => TNFR1(blig=2, bDD=1) ._br_TNFa(brec=2) ._br_TRADD(bDD1=1, bDD2=None) + FADD(bDD=1, bDED1=2, bDED2=3) ._br_MLKL(bRHIM=4, state='unmod') ._br_RIP1(bDD=1, btraf=None, bRHIM=5, bMLKL=4, state='po4') ._br_RIP3(bRHIM=5, state='po4') ._br_flip_L(bDED=2) ._br_proC8(bDED=3)  (default)

949. r639
   MLKL(bRHIM=1, state='unmod') ._br_RIP1(bDD=2, btraf=None, bRHIM=3, bMLKL=1, state='po4') ._br_RIP3(bRHIM=3, state='po4') ._br_TNFR1(blig=5, bDD=4) ._br_TNFa(brec=5) ._br_TRADD(bDD1=4, bDD2=2) + FADD(bDD=None, bDED1=1, bDED2=2) ._br_proC8(bDED=2) ._br_proC8(bDED=1) => TNFR1(blig=2, bDD=1) ._br_TNFa(brec=2) ._br_TRADD(bDD1=1, bDD2=None) + FADD(bDD=1, bDED1=2, bDED2=3) ._br_MLKL(bRHIM=4, state='unmod') ._br_RIP1(bDD=1, btraf=None, bRHIM=5, bMLKL=4, state='po4') ._br_RIP3(bRHIM=5, state='po4') ._br_proC8(bDED=3) ._br_proC8(bDED=2)  (default)

950. r725
   MLKL(bRHIM=1, state='unmod') ._br_RIP1(bDD=2, btraf=None, bRHIM=3, bMLKL=1, state='po4') ._br_RIP3(bRHIM=3, state='po4') ._br_TNFR1(blig=5, bDD=4) ._br_TNFa(brec=5) ._br_TRADD(bDD1=4, bDD2=2) => RIP1(bDD=1, btraf=None, bRHIM=2, bMLKL=None, state='po4') ._br_RIP3(bRHIM=2, state='po4') ._br_TNFR1(blig=4, bDD=3) ._br_TNFa(brec=4) ._br_TRADD(bDD1=3, bDD2=1) + MLKL(bRHIM=None, state='active')  (default)

951. r629
   RIP1(bDD=1, btraf=None, bRHIM=2, bMLKL=None, state='po4') ._br_RIP3(bRHIM=2, state='po4') ._br_TNFR1(blig=4, bDD=3) ._br_TNFa(brec=4) ._br_TRADD(bDD1=3, bDD2=1) + FADD(bDD=None, bDED1=1, bDED2=2) ._br_flip_L(bDED=2) ._br_proC8(bDED=1) => TNFR1(blig=2, bDD=1) ._br_TNFa(brec=2) ._br_TRADD(bDD1=1, bDD2=None) + FADD(bDD=1, bDED1=2, bDED2=3) ._br_RIP1(bDD=1, btraf=None, bRHIM=4, bMLKL=None, state='po4') ._br_RIP3(bRHIM=4, state='po4') ._br_flip_L(bDED=3) ._br_proC8(bDED=2)  (default)

952. r630
   RIP1(bDD=1, btraf=None, bRHIM=2, bMLKL=None, state='po4') ._br_RIP3(bRHIM=2, state='po4') ._br_TNFR1(blig=4, bDD=3) ._br_TNFa(brec=4) ._br_TRADD(bDD1=3, bDD2=1) + FADD(bDD=None, bDED1=1, bDED2=2) ._br_flip_L(bDED=1) ._br_proC8(bDED=2) => TNFR1(blig=2, bDD=1) ._br_TNFa(brec=2) ._br_TRADD(bDD1=1, bDD2=None) + FADD(bDD=1, bDED1=2, bDED2=3) ._br_RIP1(bDD=1, btraf=None, bRHIM=4, bMLKL=None, state='po4') ._br_RIP3(bRHIM=4, state='po4') ._br_flip_L(bDED=2) ._br_proC8(bDED=3)  (default)

953. r631
   RIP1(bDD=1, btraf=None, bRHIM=2, bMLKL=None, state='po4') ._br_RIP3(bRHIM=2, state='po4') ._br_TNFR1(blig=4, bDD=3) ._br_TNFa(brec=4) ._br_TRADD(bDD1=3, bDD2=1) + FADD(bDD=None, bDED1=1, bDED2=2) ._br_proC8(bDED=2) ._br_proC8(bDED=1) => TNFR1(blig=2, bDD=1) ._br_TNFa(brec=2) ._br_TRADD(bDD1=1, bDD2=None) + FADD(bDD=1, bDED1=2, bDED2=3) ._br_RIP1(bDD=1, btraf=None, bRHIM=4, bMLKL=None, state='po4') ._br_RIP3(bRHIM=4, state='po4') ._br_proC8(bDED=3) ._br_proC8(bDED=2)  (default)

954. r623
   RIP1(bDD=1, btraf=None, bRHIM=2, bMLKL=None, state='unmod') ._br_RIP3(bRHIM=2, state='po4') ._br_TNFR1(blig=4, bDD=3) ._br_TNFa(brec=4) ._br_TRADD(bDD1=3, bDD2=1) + FADD(bDD=None, bDED1=1, bDED2=2) ._br_flip_L(bDED=2) ._br_proC8(bDED=1) => TNFR1(blig=2, bDD=1) ._br_TNFa(brec=2) ._br_TRADD(bDD1=1, bDD2=None) + FADD(bDD=1, bDED1=2, bDED2=3) ._br_RIP1(bDD=1, btraf=None, bRHIM=4, bMLKL=None, state='unmod') ._br_RIP3(bRHIM=4, state='po4') ._br_flip_L(bDED=3) ._br_proC8(bDED=2)  (default)

955. r624
   RIP1(bDD=1, btraf=None, bRHIM=2, bMLKL=None, state='unmod') ._br_RIP3(bRHIM=2, state='po4') ._br_TNFR1(blig=4, bDD=3) ._br_TNFa(brec=4) ._br_TRADD(bDD1=3, bDD2=1) + FADD(bDD=None, bDED1=1, bDED2=2) ._br_flip_L(bDED=1) ._br_proC8(bDED=2) => TNFR1(blig=2, bDD=1) ._br_TNFa(brec=2) ._br_TRADD(bDD1=1, bDD2=None) + FADD(bDD=1, bDED1=2, bDED2=3) ._br_RIP1(bDD=1, btraf=None, bRHIM=4, bMLKL=None, state='unmod') ._br_RIP3(bRHIM=4, state='po4') ._br_flip_L(bDED=2) ._br_proC8(bDED=3)  (default)

956. r625
   RIP1(bDD=1, btraf=None, bRHIM=2, bMLKL=None, state='unmod') ._br_RIP3(bRHIM=2, state='po4') ._br_TNFR1(blig=4, bDD=3) ._br_TNFa(brec=4) ._br_TRADD(bDD1=3, bDD2=1) + FADD(bDD=None, bDED1=1, bDED2=2) ._br_proC8(bDED=2) ._br_proC8(bDED=1) => TNFR1(blig=2, bDD=1) ._br_TNFa(brec=2) ._br_TRADD(bDD1=1, bDD2=None) + FADD(bDD=1, bDED1=2, bDED2=3) ._br_RIP1(bDD=1, btraf=None, bRHIM=4, bMLKL=None, state='unmod') ._br_RIP3(bRHIM=4, state='po4') ._br_proC8(bDED=3) ._br_proC8(bDED=2)  (default)

957. r202
   CYLD(btraf=1, state='U') ._br_RIP1(bDD=2, btraf=4, bRHIM=3, bMLKL=None, state='unmod') ._br_RIP3(bRHIM=3, state='unmod') ._br_TNFR1(blig=6, bDD=5) ._br_TNFa(brec=6) ._br_TRADD(bDD1=5, bDD2=2) ._br_TRAF(brip=4, bciap=7, zfinger=1) ._br_cIAP(btraf=7) => CYLD(btraf=1, state='U') ._br_RIP1(bDD=2, btraf=4, bRHIM=3, bMLKL=None, state='unmod') ._br_RIP3(bRHIM=3, state='po4') ._br_TNFR1(blig=6, bDD=5) ._br_TNFa(brec=6) ._br_TRADD(bDD1=5, bDD2=2) ._br_TRAF(brip=4, bciap=7, zfinger=1) ._br_cIAP(btraf=7)  (default)

958. r458
   CYLD(btraf=1, state='U') ._br_RIP1(bDD=2, btraf=4, bRHIM=3, bMLKL=None, state='unmod') ._br_RIP3(bRHIM=3, state='unmod') ._br_TNFR1(blig=6, bDD=5) ._br_TNFa(brec=6) ._br_TRADD(bDD1=5, bDD2=2) ._br_TRAF(brip=4, bciap=7, zfinger=1) ._br_cIAP(btraf=7) + FADD(bDD=None, bDED1=1, bDED2=2) ._br_proC8(bDED=2) ._br_proC8(bDED=1) => TNFR1(blig=2, bDD=1) ._br_TNFa(brec=2) ._br_TRADD(bDD1=1, bDD2=None) + CYLD(btraf=1, state='U') ._br_TRAF(brip=None, bciap=2, zfinger=1) ._br_cIAP(btraf=2) + FADD(bDD=1, bDED1=2, bDED2=3) ._br_RIP1(bDD=1, btraf=None, bRHIM=4, bMLKL=None, state='unmod') ._br_RIP3(bRHIM=4, state='unmod') ._br_proC8(bDED=3) ._br_proC8(bDED=2)  (default)

959. r255
   CYLD(btraf=1, state='U') ._br_RIP1(bDD=2, btraf=4, bRHIM=3, bMLKL=None, state='ub') ._br_RIP3(bRHIM=3, state='unmod') ._br_TNFR1(blig=6, bDD=5) ._br_TNFa(brec=6) ._br_TRADD(bDD1=5, bDD2=2) ._br_TRAF(brip=4, bciap=7, zfinger=1) ._br_cIAP(btraf=7) => NSC(bnfkb=None)  (default)

960. r281
   FADD(bDD=None, bDED1=None, bDED2=None) + CYLD(btraf=1, state='U') ._br_RIP1(bDD=2, btraf=4, bRHIM=3, bMLKL=None, state='ub') ._br_RIP3(bRHIM=3, state='unmod') ._br_TNFR1(blig=6, bDD=5) ._br_TNFa(brec=6) ._br_TRADD(bDD1=5, bDD2=2) ._br_TRAF(brip=4, bciap=7, zfinger=1) ._br_cIAP(btraf=7) => TNFR1(blig=2, bDD=1) ._br_TNFa(brec=2) ._br_TRADD(bDD1=1, bDD2=None) + CYLD(btraf=1, state='U') ._br_TRAF(brip=None, bciap=2, zfinger=1) ._br_cIAP(btraf=2) + FADD(bDD=1, bDED1=None, bDED2=None) ._br_RIP1(bDD=1, btraf=None, bRHIM=2, bMLKL=None, state='ub') ._br_RIP3(bRHIM=2, state='unmod')  (default)

961. r524
   CYLD(btraf=1, state='U') ._br_RIP1(bDD=2, btraf=4, bRHIM=3, bMLKL=None, state='ub') ._br_RIP3(bRHIM=3, state='unmod') ._br_TNFR1(blig=6, bDD=5) ._br_TNFa(brec=6) ._br_TRADD(bDD1=5, bDD2=2) ._br_TRAF(brip=4, bciap=7, zfinger=1) ._br_cIAP(btraf=7) + FADD(bDD=None, bDED1=1, bDED2=2) ._br_proC8(bDED=2) ._br_proC8(bDED=1) => TNFR1(blig=2, bDD=1) ._br_TNFa(brec=2) ._br_TRADD(bDD1=1, bDD2=None) + CYLD(btraf=1, state='U') ._br_TRAF(brip=None, bciap=2, zfinger=1) ._br_cIAP(btraf=2) + FADD(bDD=1, bDED1=2, bDED2=3) ._br_RIP1(bDD=1, btraf=None, bRHIM=4, bMLKL=None, state='ub') ._br_RIP3(bRHIM=4, state='unmod') ._br_proC8(bDED=3) ._br_proC8(bDED=2)  (default)

962. r120
   RIP1(bDD=1, btraf=3, bRHIM=2, bMLKL=None, state='unmod') ._br_RIP3(bRHIM=2, state='unmod') ._br_TNFR1(blig=5, bDD=4) ._br_TNFa(brec=5) ._br_TRADD(bDD1=4, bDD2=1) ._br_TRAF(brip=3, bciap=6, zfinger=None) ._br_cIAP(btraf=6) => RIP1(bDD=1, btraf=3, bRHIM=2, bMLKL=None, state='ub') ._br_RIP3(bRHIM=2, state='unmod') ._br_TNFR1(blig=5, bDD=4) ._br_TNFa(brec=5) ._br_TRADD(bDD1=4, bDD2=1) ._br_TRAF(brip=3, bciap=6, zfinger=None) ._br_cIAP(btraf=6)  (default)

963. r214
   TNFa(brec=None) + RIP1(bDD=1, btraf=3, bRHIM=2, bMLKL=None, state='ub') ._br_RIP3(bRHIM=2, state='unmod') ._br_TNFR1(blig=None, bDD=4) ._br_TRADD(bDD1=4, bDD2=1) ._br_TRAF(brip=3, bciap=5, zfinger=None) ._br_cIAP(btraf=5) <=> RIP1(bDD=1, btraf=3, bRHIM=2, bMLKL=None, state='ub') ._br_RIP3(bRHIM=2, state='unmod') ._br_TNFR1(blig=5, bDD=4) ._br_TNFa(brec=5) ._br_TRADD(bDD1=4, bDD2=1) ._br_TRAF(brip=3, bciap=6, zfinger=None) ._br_cIAP(btraf=6)  (default)

964. r231
   cIAP(btraf=None) + RIP1(bDD=1, btraf=3, bRHIM=2, bMLKL=None, state='ub') ._br_RIP3(bRHIM=2, state='unmod') ._br_TNFR1(blig=5, bDD=4) ._br_TNFa(brec=5) ._br_TRADD(bDD1=4, bDD2=1) ._br_TRAF(brip=3, bciap=None, zfinger=None) <=> RIP1(bDD=1, btraf=3, bRHIM=2, bMLKL=None, state='ub') ._br_RIP3(bRHIM=2, state='unmod') ._br_TNFR1(blig=5, bDD=4) ._br_TNFa(brec=5) ._br_TRADD(bDD1=4, bDD2=1) ._br_TRAF(brip=3, bciap=6, zfinger=None) ._br_cIAP(btraf=6)  (default)

965. r254
   RIP1(bDD=1, btraf=3, bRHIM=2, bMLKL=None, state='ub') ._br_RIP3(bRHIM=2, state='unmod') ._br_TNFR1(blig=5, bDD=4) ._br_TNFa(brec=5) ._br_TRADD(bDD1=4, bDD2=1) ._br_TRAF(brip=3, bciap=6, zfinger=None) ._br_cIAP(btraf=6) => NSC(bnfkb=None)  (default)

966. r280
   FADD(bDD=None, bDED1=None, bDED2=None) + RIP1(bDD=1, btraf=3, bRHIM=2, bMLKL=None, state='ub') ._br_RIP3(bRHIM=2, state='unmod') ._br_TNFR1(blig=5, bDD=4) ._br_TNFa(brec=5) ._br_TRADD(bDD1=4, bDD2=1) ._br_TRAF(brip=3, bciap=6, zfinger=None) ._br_cIAP(btraf=6) => TRAF(brip=None, bciap=1, zfinger=None) ._br_cIAP(btraf=1) + TNFR1(blig=2, bDD=1) ._br_TNFa(brec=2) ._br_TRADD(bDD1=1, bDD2=None) + FADD(bDD=1, bDED1=None, bDED2=None) ._br_RIP1(bDD=1, btraf=None, bRHIM=2, bMLKL=None, state='ub') ._br_RIP3(bRHIM=2, state='unmod')  (default)

967. r521
   RIP1(bDD=1, btraf=3, bRHIM=2, bMLKL=None, state='ub') ._br_RIP3(bRHIM=2, state='unmod') ._br_TNFR1(blig=5, bDD=4) ._br_TNFa(brec=5) ._br_TRADD(bDD1=4, bDD2=1) ._br_TRAF(brip=3, bciap=6, zfinger=None) ._br_cIAP(btraf=6) + FADD(bDD=None, bDED1=1, bDED2=2) ._br_proC8(bDED=2) ._br_proC8(bDED=1) => TRAF(brip=None, bciap=1, zfinger=None) ._br_cIAP(btraf=1) + TNFR1(blig=2, bDD=1) ._br_TNFa(brec=2) ._br_TRADD(bDD1=1, bDD2=None) + FADD(bDD=1, bDED1=2, bDED2=3) ._br_RIP1(bDD=1, btraf=None, bRHIM=4, bMLKL=None, state='ub') ._br_RIP3(bRHIM=4, state='unmod') ._br_proC8(bDED=3) ._br_proC8(bDED=2)  (default)

968. r132
   TNFR1(blig=1, bDD=None) ._br_TNFa(brec=1) + RIP1(bDD=1, btraf=3, bRHIM=2, bMLKL=None, state='unmod') ._br_RIP3(bRHIM=2, state='unmod') ._br_TRADD(bDD1=None, bDD2=1) ._br_TRAF(brip=3, bciap=4, zfinger=None) ._br_cIAP(btraf=4) <=> RIP1(bDD=1, btraf=3, bRHIM=2, bMLKL=None, state='unmod') ._br_RIP3(bRHIM=2, state='unmod') ._br_TNFR1(blig=5, bDD=4) ._br_TNFa(brec=5) ._br_TRADD(bDD1=4, bDD2=1) ._br_TRAF(brip=3, bciap=6, zfinger=None) ._br_cIAP(btraf=6)  (default)

969. r145
   FADD(bDD=None, bDED1=None, bDED2=None) + RIP1(bDD=1, btraf=3, bRHIM=2, bMLKL=None, state='unmod') ._br_RIP3(bRHIM=2, state='unmod') ._br_TNFR1(blig=5, bDD=4) ._br_TNFa(brec=5) ._br_TRADD(bDD1=4, bDD2=1) ._br_TRAF(brip=3, bciap=6, zfinger=None) ._br_cIAP(btraf=6) => TRAF(brip=None, bciap=1, zfinger=None) ._br_cIAP(btraf=1) + TNFR1(blig=2, bDD=1) ._br_TNFa(brec=2) ._br_TRADD(bDD1=1, bDD2=None) + FADD(bDD=1, bDED1=None, bDED2=None) ._br_RIP1(bDD=1, btraf=None, bRHIM=2, bMLKL=None, state='unmod') ._br_RIP3(bRHIM=2, state='unmod')  (default)

970. r200
   RIP1(bDD=1, btraf=3, bRHIM=2, bMLKL=None, state='unmod') ._br_RIP3(bRHIM=2, state='unmod') ._br_TNFR1(blig=5, bDD=4) ._br_TNFa(brec=5) ._br_TRADD(bDD1=4, bDD2=1) ._br_TRAF(brip=3, bciap=6, zfinger=None) ._br_cIAP(btraf=6) => RIP1(bDD=1, btraf=3, bRHIM=2, bMLKL=None, state='unmod') ._br_RIP3(bRHIM=2, state='po4') ._br_TNFR1(blig=5, bDD=4) ._br_TNFa(brec=5) ._br_TRADD(bDD1=4, bDD2=1) ._br_TRAF(brip=3, bciap=6, zfinger=None) ._br_cIAP(btraf=6)  (default)

971. r452
   RIP1(bDD=1, btraf=3, bRHIM=2, bMLKL=None, state='unmod') ._br_RIP3(bRHIM=2, state='unmod') ._br_TNFR1(blig=5, bDD=4) ._br_TNFa(brec=5) ._br_TRADD(bDD1=4, bDD2=1) ._br_TRAF(brip=3, bciap=6, zfinger=None) ._br_cIAP(btraf=6) + FADD(bDD=None, bDED1=1, bDED2=2) ._br_proC8(bDED=2) ._br_proC8(bDED=1) => TRAF(brip=None, bciap=1, zfinger=None) ._br_cIAP(btraf=1) + TNFR1(blig=2, bDD=1) ._br_TNFa(brec=2) ._br_TRADD(bDD1=1, bDD2=None) + FADD(bDD=1, bDED1=2, bDED2=3) ._br_RIP1(bDD=1, btraf=None, bRHIM=4, bMLKL=None, state='unmod') ._br_RIP3(bRHIM=4, state='unmod') ._br_proC8(bDED=3) ._br_proC8(bDED=2)  (default)

972. r131
   TNFR1(blig=1, bDD=None) ._br_TNFa(brec=1) + RIP1(bDD=1, btraf=3, bRHIM=2, bMLKL=None, state='unmod') ._br_RIP3(bRHIM=2, state='unmod') ._br_TRADD(bDD1=None, bDD2=1) ._br_TRAF(brip=3, bciap=None, zfinger=None) <=> RIP1(bDD=1, btraf=3, bRHIM=2, bMLKL=None, state='unmod') ._br_RIP3(bRHIM=2, state='unmod') ._br_TNFR1(blig=5, bDD=4) ._br_TNFa(brec=5) ._br_TRADD(bDD1=4, bDD2=1) ._br_TRAF(brip=3, bciap=None, zfinger=None)  (default)